Histidine metabolism in an organism or community that the file does not name
Subsystem of bin26_SPAdes_re-assembly_contigs.fa_assembly.RAST.mdl (vicru93/Community-scale-metabolic-modelling-in-AD), a genome-scale metabolic model of an organism or community that the file does not name. It holds 12 reactions and 10 genes.
The model file names no subsystems; reactions are grouped by the subsystem or pathway that their identifiers have in BiGG, VMH, KEGG or MetaCyc, so a group may be only a fragment of its pathway.

1. 1-(5-phospho-D-ribosyl)-ATP:diphosphate phospho-alpha-D-ribosyl-transferase, EC 2.4.2.17
   ATP + PRPP => PPi + H+ + Phosphoribosyl-ATP  (cytosol)
   Genes: bin26_SPAdes_re-assembly_contigs.fa_assembly.RAST.CDS.1842 and bin26_SPAdes_re-assembly_contigs.fa_assembly.RAST.CDS.1995
   Rhea 18476; KEGG R01071; MetaNetX MNXR139023, MNXR96132

2. Phosphoribosyl-ATP pyrophosphohydrolase, EC 3.6.1.31
   H2O + Phosphoribosyl-ATP => PPi + 2 H+ + Phosphoribosyl-AMP  (cytosol)
   Genes: bin26_SPAdes_re-assembly_contigs.fa_assembly.RAST.CDS.891
   Rhea 22829, 22831; KEGG R04035; MetaNetX MNXR103155, MNXR139237

3. 1-(5-phospho-D-ribosyl)-AMP 1,6-hydrolase, EC 3.5.4.19
   H2O + Phosphoribosyl-AMP <=> phosphoribosylformiminoaicar-phosphate  (cytosol)
   Genes: bin26_SPAdes_re-assembly_contigs.fa_assembly.RAST.CDS.891
   Rhea 20050, 20052; KEGG R04037; MetaNetX MNXR103154

4. N-(5'-Phospho-D-ribosylformimino)-5-amino-1- (5''-phospho-D-ribosyl)-4-imidazolecarboxamide ketol-isomerase, EC 5.3.1.16
   H+ + phosphoribosylformiminoaicar-phosphate => phosphoribulosylformimino-AICAR-phosphate  (cytosol)
   Rhea 15470, 15472; KEGG R04640; MetaNetX MNXR103169

5. Imidazole-glycerol-3-phosphate synthase, EC 4.1.3.-, 2.4.2.-, 4.3.2.10
   L-Glutamine + phosphoribulosylformimino-AICAR-phosphate => AICAR + L-Glutamate + 2 H+ + D-erythro-imidazol-glycerol-phosphate  (cytosol)
   Rhea 24795, 24796; KEGG R04558; MetaNetX MNXR100811

6. 5-Amino-2-oxopentanoate:2-oxoglutarate aminotransferase, EC 2.6.1.9
   L-Glutamate + imidazole acetol-phosphate => 2-Oxoglutarate + L-histidinol-phosphate  (cytosol)
   Rhea 23747; KEGG R03243; MetaNetX MNXR95852

7. L-Histidinol-phosphate phosphohydrolase, EC 3.1.3.15
   H2O + L-histidinol-phosphate => Phosphate + L-Histidinol  (cytosol)
   Genes: bin26_SPAdes_re-assembly_contigs.fa_assembly.RAST.CDS.2099
   Rhea 14466, 14468; KEGG R03013; MetaNetX MNXR100642

8. L-Histidinol:NAD+ oxidoreductase, EC 1.1.1.23
   NAD + L-Histidinol <=> NADH + H+ + L-Histidinal  (cytosol)
   Genes: bin26_SPAdes_re-assembly_contigs.fa_assembly.RAST.CDS.1843_mRNA and bin26_SPAdes_re-assembly_contigs.fa_assembly.RAST.CDS.1843
   Rhea 33800, 33802; KEGG R03012; MetaNetX MNXR107887

9. L-Histidinal:NAD+ oxidoreductase, EC 1.1.1.23
   H2O + NAD + L-Histidinal => NADH + 2 H+ + L-Histidine  (cytosol)
   Genes: bin26_SPAdes_re-assembly_contigs.fa_assembly.RAST.CDS.1843_mRNA and bin26_SPAdes_re-assembly_contigs.fa_assembly.RAST.CDS.1843
   Rhea 33806, 33804; KEGG R01163; MetaNetX MNXR106847

10. D-erythro-1-(Imidazol-4-yl)glycerol 3-phosphate hydro-lyase, EC 4.2.1.19
   D-erythro-imidazol-glycerol-phosphate => H2O + imidazole acetol-phosphate  (cytosol)
   Genes: bin26_SPAdes_re-assembly_contigs.fa_assembly.RAST.CDS.2099
   Rhea 11041, 11043; KEGG R03457; MetaNetX MNXR100813

11. Imidazole acetaldehyde:NAD+ oxidoreductase, EC 1.2.1.3
   H2O + NAD + Imidazole acetaldehyde => NADH + 2 H+ + 4-Imidazoleacetate  (cytosol)
   Genes: bin26_SPAdes_re-assembly_contigs.fa_assembly.RAST.CDS.676_mRNA and bin26_SPAdes_re-assembly_contigs.fa_assembly.RAST.CDS.676
   Rhea 31062, 31060; KEGG R04065; MetaNetX MNXR95745

12. 4,5-Dihydro-4-oxo-5-imidazolepropanoate hydro-lyase, EC 4.2.1.49
   H+ + 4-Imidazolone-5-propanoate <=> H2O + Urocanate  (cytosol)
   Genes: bin26_SPAdes_re-assembly_contigs.fa_assembly.RAST.CDS.1944 and bin26_SPAdes_re-assembly_contigs.fa_assembly.RAST.CDS.1944_mRNA
   Rhea 13103, 13104; KEGG R02914; MetaNetX MNXR105150